Pathway: Valine, leucine and isoleucine degradation - Vibrio cholerae O1 El Tor MS6
KEGG pathway vcs00280
Organism: Vibrio cholerae O1 El Tor MS6 (Prokaryotes > Bacteria > other Gammaproteobacteria > Vibrio)
Projected from a reference pathway through KEGG orthologs, so not all of it need apply to this organism.
Class: Metabolism > Amino acid metabolism

Reactions
L-Leucine <=> 4-Methyl-2-oxopentanoate. L-Leucine + 2-Oxoglutarate <=> 4-Methyl-2-oxopentanoate + L-Glutamate (R01090, EC 2.6.1.42). Catalysed by branched-chain amino acid aminotransferase: MS6_2587.
Enzyme N6-(dihydrolipoyl)lysine => Enzyme N6-(lipoyl)lysine. Enzyme N6-(dihydrolipoyl)lysine + NAD+ <=> Enzyme N6-(lipoyl)lysine + NADH + H+ (R07618, EC 1.8.1.4). Catalysed by dihydrolipoyl dehydrogenase: MS6_2142, MS6_2359.
2-Methylbut-2-enoyl-CoA => (2S,3S)-3-Hydroxy-2-methylbutanoyl-CoA. (2S,3S)-3-Hydroxy-2-methylbutanoyl-CoA <=> 2-Methylbut-2-enoyl-CoA + H2O (R04204, EC 4.2.1.17). Catalysed by 3-hydroxyacyl-CoA dehydrogenase / enoyl-CoA hydratase / 3-hydroxybutyryl-CoA epimerase: MS6_0839; 3-hydroxyacyl-CoA dehydrogenase / enoyl-CoA hydratase / 3-hydroxybutyryl-CoA epimerase / enoyl-CoA isomerase: MS6_0027.
(2S,3S)-3-Hydroxy-2-methylbutanoyl-CoA <=> 2-Methylacetoacetyl-CoA. (2S,3S)-3-Hydroxy-2-methylbutanoyl-CoA + NAD+ <=> 2-Methylacetoacetyl-CoA + NADH + H+ (R04203, EC 1.1.1.35). Catalysed by 3-hydroxyacyl-CoA dehydrogenase / enoyl-CoA hydratase / 3-hydroxybutyryl-CoA epimerase: MS6_0839; 3-hydroxyacyl-CoA dehydrogenase / enoyl-CoA hydratase / 3-hydroxybutyryl-CoA epimerase / enoyl-CoA isomerase: MS6_0027.
2-Methylacetoacetyl-CoA => Propanoyl-CoA + Acetyl-CoA. Propanoyl-CoA + Acetyl-CoA <=> CoA + 2-Methylacetoacetyl-CoA (R00927, EC 2.3.1.16). Catalysed by acetyl-CoA acyltransferase: MS6_0026, MS6_0838.
Acetyl-CoA <=> Acetoacetyl-CoA. 2 Acetyl-CoA <=> CoA + Acetoacetyl-CoA (R00238, EC 2.3.1.16, 2.3.1.9). Catalysed by acetyl-CoA C-acetyltransferase: MS6_A0737; acetyl-CoA acyltransferase: MS6_0026, MS6_0838.
2-Methylprop-2-enoyl-CoA => (S)-3-Hydroxyisobutyryl-CoA. 2-Methylprop-2-enoyl-CoA + H2O <=> (S)-3-Hydroxyisobutyryl-CoA (R04224, EC 4.2.1.17). Catalysed by 3-hydroxyacyl-CoA dehydrogenase / enoyl-CoA hydratase / 3-hydroxybutyryl-CoA epimerase: MS6_0839; 3-hydroxyacyl-CoA dehydrogenase / enoyl-CoA hydratase / 3-hydroxybutyryl-CoA epimerase / enoyl-CoA isomerase: MS6_0027.
3-Methylcrotonyl-CoA <=> 3-Hydroxyisovaleryl-CoA. 3-Hydroxyisovaleryl-CoA <=> 3-Methylcrotonyl-CoA + H2O (R04137, EC 4.2.1.17). Catalysed by 3-hydroxyacyl-CoA dehydrogenase / enoyl-CoA hydratase / 3-hydroxybutyryl-CoA epimerase: MS6_0839; 3-hydroxyacyl-CoA dehydrogenase / enoyl-CoA hydratase / 3-hydroxybutyryl-CoA epimerase / enoyl-CoA isomerase: MS6_0027.
Acetoacetate => Acetoacetyl-CoA. ATP + Acetoacetate + CoA <=> AMP + Diphosphate + Acetoacetyl-CoA (R01357, EC 6.2.1.16). Catalysed by acetoacetyl-CoA synthetase: MS6_A0870.
L-Valine <=> 3-Methyl-2-oxobutanoic acid. L-Valine + 2-Oxoglutarate <=> 3-Methyl-2-oxobutanoic acid + L-Glutamate (R01214, EC 2.6.1.42). Catalysed by branched-chain amino acid aminotransferase: MS6_2587.
L-Isoleucine <=> (S)-3-Methyl-2-oxopentanoic acid. L-Isoleucine + 2-Oxoglutarate <=> (S)-3-Methyl-2-oxopentanoic acid + L-Glutamate (R02199, EC 2.6.1.42). Catalysed by branched-chain amino acid aminotransferase: MS6_2587.
